A KEGG organism pathway
Organism: Pestalotiopsis fici (Eukaryotes > Fungi > Ascomycetes > Sordariomycetes) (part 9 of 11)
Genes are placed on KEGG's reference pathway by orthology. The organism may not use every step.

Further reactions:
Anthranilate <=> L-Kynurenine. L-Kynurenine + H2O <=> Anthranilate + L-Alanine (R00987, EC 3.7.1.3). Catalysed by kynureninase: PFICI_05600, PFICI_14030.
L-Kynurenine <=> 4-(2-Aminophenyl)-2,4-dioxobutanoate. L-Kynurenine + 2-Oxoglutarate <=> 4-(2-Aminophenyl)-2,4-dioxobutanoate + L-Glutamate (R01956, EC 2.6.1.7). Catalysed by kynurenine aminotransferase: PFICI_06462, PFICI_08822.
3-Hydroxyanthranilate <=> Cinnavalininate. 2 3-Hydroxyanthranilate + 4 Oxygen <=> Cinnavalininate + 2 Superoxide + 2 Hydrogen peroxide + 2 H+ (R02670, EC 1.11.1.21, 1.11.1.6). Catalysed by catalase: PFICI_03340, PFICI_05532, PFICI_12797, PFICI_14334, PFICI_15078; catalase-peroxidase: PFICI_12497.
Nicotinate D-ribonucleotide <=> Nicotinate. Nicotinate D-ribonucleotide + Diphosphate + ADP + Orthophosphate <=> Nicotinate + 5-Phospho-alpha-D-ribose 1-diphosphate + ATP + H2O + H+ (R01724, EC 6.3.4.21). Catalysed by nicotinate phosphoribosyltransferase: PFICI_13685.
Nicotinate D-ribonucleotide <=> Deamino-NAD+. Deamino-NAD+ + H2O <=> AMP + Nicotinate D-ribonucleotide (R03004, EC 3.6.1.22). Catalysed by NAD+ diphosphatase: PFICI_08128.
Nicotinate D-ribonucleotide <=> Nicotinate D-ribonucleoside. Nicotinate D-ribonucleotide + H2O <=> Nicotinate D-ribonucleoside + Orthophosphate (R03346, EC 3.1.3.5, 3.1.3.-). Catalysed by 5'/3'-nucleotidase: PFICI_00686; IMP and pyridine-specific 5'-nucleotidase: PFICI_09724; pyrimidine and pyridine-specific 5'-nucleotidase: PFICI_05609.
Nicotinate D-ribonucleoside <=> Nicotinate. Nicotinate D-ribonucleoside + H2O <=> Nicotinate + D-Ribose (R10046, EC 3.2.2.3). Catalysed by uridine nucleosidase: PFICI_01850.
Nicotinate D-ribonucleotide <=> Nicotinate D-ribonucleoside. Nicotinate D-ribonucleotide + ADP <=> Nicotinate D-ribonucleoside + ATP (R03347, EC 2.7.1.173). Catalysed by nicotinamide/nicotinate riboside kinase: PFICI_14952.
NAD+ <=> NADP+. ATP + NAD+ <=> ADP + NADP+ (R00104, EC 2.7.1.23). Catalysed by NAD+ kinase: PFICI_01898, PFICI_07867.
NAD+ <=> Nicotinamide. NAD+ + Histone N6-acetyl-L-lysine + H2O <=> Nicotinamide + Histone-L-lysine + O-Acetyl-ADP-ribose + H+ (R10633, EC 2.3.1.286). Catalysed by NAD-dependent protein deacetylase SIR2: PFICI_10476; NAD-dependent protein deacetylase/lipoamidase sirtuin 4: PFICI_08010; NAD-dependent protein deacetylase sirtuin 5: PFICI_06135, PFICI_11652.
NAD+ <=> Nicotinamide. NAD+ + Protein N6-acetyl-L-lysine + H2O <=> Nicotinamide + Protein lysine + O-Acetyl-ADP-ribose + H+ (R10634, EC 2.3.1.286). Catalysed by NAD-dependent protein deacetylase SIR2: PFICI_10476; NAD-dependent protein deacetylase/lipoamidase sirtuin 4: PFICI_08010; NAD-dependent protein deacetylase sirtuin 5: PFICI_06135, PFICI_11652.
NAD+ <=> NADP+. NADPH + NAD+ + H+ <=> NADP+ + NADH + H+ (R13176, EC 7.1.1.1). Catalysed by proton-translocating NAD(P)+ transhydrogenase: PFICI_11658.
dGDP <=> dGTP. dGTP + Pyruvate <=> dGDP + Phosphoenolpyruvate (R01858, EC 2.7.1.40). Catalysed by pyruvate kinase: PFICI_15139.
dCDP <=> dCMP. ATP + dCMP <=> ADP + dCDP (R01665, EC 2.7.4.14). Catalysed by UMP-CMP kinase: PFICI_01549.
Links Enzyme N6-(lipoyl)lysine + 4-Methyl-2-oxopentanoate and [Dihydrolipoyllysine-residue (2-methylpropanoyl)transferase] S-(3-methylbutanoyl)dihydrolipoyllysine. 4-Methyl-2-oxopentanoate + Enzyme N6-(lipoyl)lysine <=> [Dihydrolipoyllysine-residue (2-methylpropanoyl)transferase] S-(3-methylbutanoyl)dihydrolipoyllysine + CO2 (R01702, EC 1.2.4.4). Catalysed by 2-oxoisovalerate dehydrogenase E1 component subunit alpha: PFICI_10281; 2-oxoisovalerate dehydrogenase E1 component subunit beta: PFICI_10095.
1,4-beta-D-Mannan <=> D-Mannose. 1,4-beta-D-Mannan + (n-1) H2O <=> n D-Mannose (R01332, EC 3.2.1.78). Catalysed by mannan endo-1,4-beta-mannosidase: PFICI_07215, PFICI_10078.
Formate <=> CO2. Formate + NAD+ <=> H+ + CO2 + NADH (R00519, EC 1.17.1.9). Catalysed by formate dehydrogenase: PFICI_09519.
Formate <=> Oxalate. Oxalate <=> Formate + CO2 (R00522, EC 4.1.1.2). Catalysed by oxalate decarboxylase: PFICI_04012.
Oxalate <=> Oxalyl-CoA. ATP + Oxalate + CoA <=> AMP + Diphosphate + Oxalyl-CoA (R01558, EC 6.2.1.8). Catalysed by oxalate---CoA ligase: PFICI_06767.
4-Guanidinobutanamide <=> 4-Guanidinobutanoate. 4-Guanidinobutanamide + H2O <=> 4-Guanidinobutanoate + Ammonia (R03180, EC 3.5.1.4). Catalysed by amidase: PFICI_00103, PFICI_02730, PFICI_03294, PFICI_03613, PFICI_03621, PFICI_06506, PFICI_06646, PFICI_08117, PFICI_08562, PFICI_09532, PFICI_09576, PFICI_10119, PFICI_10559, PFICI_10800, PFICI_11522, PFICI_12020, PFICI_12427, PFICI_12836, PFICI_13071, PFICI_13072, PFICI_14788.
D-Arginine <=> 5-Guanidino-2-oxopentanoate. D-Arginine + H2O + Oxygen <=> 5-Guanidino-2-oxopentanoate + Ammonia + Hydrogen peroxide (R02923, EC 1.4.3.3). Catalysed by D-amino-acid oxidase: PFICI_02939, PFICI_03892, PFICI_04252, PFICI_06261, PFICI_08522, PFICI_08563, PFICI_09756, PFICI_11946.
Pyridoxal phosphate <=> Pyridoxamine phosphate. Pyridoxamine phosphate + H2O + Oxygen <=> Pyridoxal phosphate + Ammonia + Hydrogen peroxide (R00277, EC 1.4.3.5). Catalysed by pyridoxamine 5'-phosphate oxidase: PFICI_05143, PFICI_05149.
Pyridoxamine phosphate <=> Pyridoxamine. ATP + Pyridoxamine <=> ADP + Pyridoxamine phosphate (R02493, EC 2.7.1.35). Catalysed by pyridoxine kinase: PFICI_01767.
D-Gluconic acid <=> D-Glucono-1,5-lactone. D-Glucono-1,5-lactone + H2O <=> D-Gluconic acid (R01519, EC 3.1.1.17). Catalysed by gluconolactonase: PFICI_06514, PFICI_10354.
D-Gluconic acid <=> 6-Phospho-D-gluconate. ATP + D-Gluconic acid <=> ADP + 6-Phospho-D-gluconate (R01737, EC 2.7.1.12). Catalysed by gluconokinase: PFICI_00855.
2-Dehydro-3-deoxy-D-gluconate <=> (4S)-4,6-Dihydroxy-2,5-dioxohexanoate. 2-Dehydro-3-deoxy-D-gluconate + NAD+ <=> (4S)-4,6-Dihydroxy-2,5-dioxohexanoate + NADH + H+ (R01542, EC 1.1.1.127). Catalysed by 2-dehydro-3-deoxy-D-gluconate 5-dehydrogenase: PFICI_07062.
O-Phospho-L-serine <=> L-Cysteine. O-Phospho-L-serine + Hydrogen sulfide <=> L-Cysteine + Orthophosphate (R07274, EC 2.5.1.47). Catalysed by cysteine synthase: PFICI_05348, PFICI_06898.
Thiamine <=> 5-(2-Hydroxyethyl)-4-methylthiazole + 4-Amino-5-hydroxymethyl-2-methylpyrimidine. Thiamine + H2O <=> 4-Amino-5-hydroxymethyl-2-methylpyrimidine + 5-(2-Hydroxyethyl)-4-methylthiazole + H+ (R02133, EC 3.5.99.2). Catalysed by hydroxymethylpyrimidine/phosphomethylpyrimidine kinase / thiaminase: PFICI_05321.
4-Amino-5-aminomethyl-2-methylpyrimidine <=> 4-Amino-5-hydroxymethyl-2-methylpyrimidine. 4-Amino-5-aminomethyl-2-methylpyrimidine + H2O <=> 4-Amino-5-hydroxymethyl-2-methylpyrimidine + Ammonia (R09993, EC 3.5.99.2, 3.5.99.-). Catalysed by hydroxymethylpyrimidine/phosphomethylpyrimidine kinase / thiaminase: PFICI_05321; thiamine phosphate phosphatase / amino-HMP aminohydrolase: PFICI_01315.
Tryptamine <=> Indole-3-acetaldehyde. Tryptamine + H2O + Oxygen <=> Indole-3-acetaldehyde + Ammonia + Hydrogen peroxide (R02173, EC 1.4.3.4). Catalysed by monoamine oxidase: PFICI_10776.
Androstenedione <=> 5alpha-Androstane-3,17-dione. 5alpha-Androstane-3,17-dione + NADP+ <=> Androstenedione + NADPH + H+ (R10242, EC 1.3.1.22). Catalysed by 3-oxo-5-alpha-steroid 4-dehydrogenase 3 / polyprenol reductase: PFICI_03778.
Estrone <=> Estradiol-17beta. Estradiol-17beta + NAD+ <=> Estrone + NADH + H+ (R02352, EC 1.1.1.62). Catalysed by 17beta-estradiol 17-dehydrogenase / very-long-chain 3-oxoacyl-CoA reductase: PFICI_01699, PFICI_03175, PFICI_04826.
Estriol <=> 16alpha-Hydroxyestrone. Estriol + NAD+ <=> 16alpha-Hydroxyestrone + NADH + H+ (R04681, EC 1.1.1.62). Catalysed by 17beta-estradiol 17-dehydrogenase / very-long-chain 3-oxoacyl-CoA reductase: PFICI_01699, PFICI_03175, PFICI_04826.
Estriol <=> 16alpha-Hydroxyestrone. Estriol + NADP+ <=> 16alpha-Hydroxyestrone + NADPH + H+ (R04682, EC 1.1.1.62). Catalysed by 17beta-estradiol 17-dehydrogenase / very-long-chain 3-oxoacyl-CoA reductase: PFICI_01699, PFICI_03175, PFICI_04826.
Estrone <=> Estradiol-17beta. Estradiol-17beta + NADP+ <=> Estrone + NADPH + H+ (R02353, EC 1.1.1.62). Catalysed by 17beta-estradiol 17-dehydrogenase / very-long-chain 3-oxoacyl-CoA reductase: PFICI_01699, PFICI_03175, PFICI_04826.
dTMP <=> dTDP. dTDP + H2O <=> dTMP + Orthophosphate (R02092, EC 3.6.1.5). Catalysed by Golgi apyrase: PFICI_05697.
dTDP <=> dTTP. dTTP + H2O <=> dTDP + Orthophosphate (R02095, EC 3.6.1.5). Catalysed by Golgi apyrase: PFICI_05697.
dTTP <=> dTMP. dTTP + H2O <=> dTMP + Diphosphate (R11323, EC 3.6.1.-). Catalysed by nucleoside triphosphate pyrophosphatase: PFICI_06253.
Thymidine <=> dTMP. dTMP + H2O <=> Thymidine + Orthophosphate (R01569, EC 3.1.3.5, 3.1.3.89). Catalysed by 5'/3'-nucleotidase: PFICI_00686; 5'-deoxynucleotidase: PFICI_04207, PFICI_05943.
8-Amino-7-oxononanoate <=> 7,8-Diaminononanoate. Spermidine + 8-Amino-7-oxononanoate <=> N-(3-Aminopropyl)-4-aminobutanal + 7,8-Diaminononanoate (R13517, EC 2.6.1.127). Catalysed by bifunctional dethiobiotin synthetase / spermidine---8-amino-7-oxononanoate transaminase: PFICI_05463.
7,8-Diaminononanoate <=> 8-Amino-7-(carboxyamino)nonanoate. 7,8-Diaminononanoate + CO2 <=> 8-Amino-7-(carboxyamino)nonanoate (R12933, EC 6.3.3.3). Catalysed by bifunctional dethiobiotin synthetase / spermidine---8-amino-7-oxononanoate transaminase: PFICI_05463.
Biotin <=> Biotinyl-5'-AMP. ATP + Biotin <=> Diphosphate + Biotinyl-5'-AMP (R01074, EC 6.3.4.10, 6.3.4.11, 6.3.4.15, 6.3.4.9). Catalysed by biotin---protein ligase: PFICI_10037.
Biotinyl-5'-AMP <=> Holo-[carboxylase]. Biotinyl-5'-AMP + Apo-[carboxylase] <=> AMP + Holo-[carboxylase] (R05145, EC 6.3.4.10, 6.3.4.11, 6.3.4.15, 6.3.4.9). Catalysed by biotin---protein ligase: PFICI_10037.
(S)-Ureidoglycolate <=> Urea. (S)-Ureidoglycolate <=> Glyoxylate + Urea (R00776, EC 4.3.2.3). Catalysed by ureidoglycolate lyase: PFICI_06601.
Urea <=> Urea-1-carboxylate. ATP + Urea + HCO3- <=> ADP + Orthophosphate + Urea-1-carboxylate (R00774, EC 6.3.4.6). Catalysed by urea/guanidine carboxylase: PFICI_00100; urea carboxylase / allophanate hydrolase: PFICI_00808.
Urea-1-carboxylate <=> CO2. Urea-1-carboxylate + H2O <=> 2 CO2 + 2 Ammonia (R00005, EC 3.5.1.54). Catalysed by urea carboxylase / allophanate hydrolase: PFICI_00808.
Urea <=> HCO3-. Urea + 2 H2O <=> HCO3- + 2 Ammonia (R13420, EC 3.5.1.5). Catalysed by urease: PFICI_06242.
HCO3- <=> CO2. HCO3- + H+ <=> CO2 + H2O (R10092, EC 4.2.1.1). Catalysed by carbonic anhydrase: PFICI_09933, PFICI_10221, PFICI_11428; carbonic anhydrase: PFICI_05014.
ADP-glucose <=> D-Glucose 1-phosphate. ADP-glucose + H2O <=> AMP + D-Glucose 1-phosphate (R00951, EC 3.6.1.21). Catalysed by ADP-sugar diphosphatase: PFICI_02325, PFICI_09735.
Starch <=> alpha-D-Glucose. Starch + H2O <=> D-Glucose + Starch (R01790, EC 3.2.1.3). Catalysed by glucoamylase: PFICI_04223, PFICI_12479, PFICI_14951.
Starch <=> Dextrin. Starch <=> Dextrin + Maltose (R02112, EC 3.2.1.1). Catalysed by alpha-amylase: PFICI_00528, PFICI_09116.
Maltodextrin <=> Maltose. Maltodextrin + H2O <=> Maltose (R11262, EC 3.2.1.1). Catalysed by alpha-amylase: PFICI_00528, PFICI_09116.
Maltose <=> D-Glucose. Maltose + H2O <=> 2 D-Glucose (R00028, EC 3.2.1.20). Catalysed by alpha-glucosidase: PFICI_00065, PFICI_06613, PFICI_07017, PFICI_11559.
S-Adenosyl-L-homocysteine <=> S-Inosyl-L-homocysteine. S-Adenosyl-L-homocysteine + H2O <=> S-Inosyl-L-homocysteine + Ammonia (R00193, EC 3.5.4.28). Catalysed by 5-methylthioadenosine/S-adenosylhomocysteine deaminase: PFICI_02002.
4a-Hydroxytetrahydrobiopterin <=> Dihydrobiopterin. 4a-Hydroxytetrahydrobiopterin <=> Dihydrobiopterin + H2O (R04734, EC 4.2.1.96). Catalysed by 4a-hydroxytetrahydrobiopterin dehydratase: PFICI_05719.
Tetrahydrobiopterin <=> 7,8-Dihydrobiopterin. Tetrahydrobiopterin + NADP+ <=> 7,8-Dihydrobiopterin + NADPH + H+ (R11765, EC 1.5.1.3). Catalysed by dihydrofolate reductase: PFICI_08133.
Naringenin <=> Naringenin 7-O-beta-D-glucoside. Naringenin 7-O-beta-D-glucoside + H2O <=> Naringenin + beta-D-Glucose (R13081, EC 3.2.1.21). Catalysed by beta-glucosidase: PFICI_00082, PFICI_00752, PFICI_00779, PFICI_02681, PFICI_03070, PFICI_03341, PFICI_03389, PFICI_03859, PFICI_03909, PFICI_04990, PFICI_05308, PFICI_05977, PFICI_06367, PFICI_06434, PFICI_08199, PFICI_08867, PFICI_09134, PFICI_09155, PFICI_09245, PFICI_09762, PFICI_09798, PFICI_10182, PFICI_10536, PFICI_10980, PFICI_12677, PFICI_13098, PFICI_13861, PFICI_14249, PFICI_14292, PFICI_14326, PFICI_14492, PFICI_14512, PFICI_15207, PFICI_15295, PFICI_15300.
Tyramine <=> 4-Hydroxyphenylacetaldehyde. Tyramine + H2O + Oxygen <=> 4-Hydroxyphenylacetaldehyde + Ammonia + Hydrogen peroxide (R02382, EC 1.4.3.21, 1.4.3.4). Catalysed by monoamine oxidase: PFICI_10776; primary-amine oxidase: PFICI_01492, PFICI_01727, PFICI_02249, PFICI_03360, PFICI_04018, PFICI_04076, PFICI_05874, PFICI_07671, PFICI_11143, PFICI_14866, PFICI_15236.
Very-long-chain acyl-CoA <=> Very-long-chain trans-2,3-dehydroacyl-CoA. Very-long-chain acyl-CoA + NADP+ <=> Very-long-chain trans-2,3-dehydroacyl-CoA + NADPH + H+ (R10828, EC 1.3.1.93). Catalysed by very-long-chain enoyl-CoA reductase: PFICI_08759.
1,3-Diaminopropane <=> 3-Aminopropanal. 1,3-Diaminopropane + Oxygen + H2O <=> 3-Aminopropanal + Ammonia + Hydrogen peroxide (R03139, EC 1.4.3.21). Catalysed by primary-amine oxidase: PFICI_01492, PFICI_01727, PFICI_02249, PFICI_03360, PFICI_04018, PFICI_04076, PFICI_05874, PFICI_07671, PFICI_11143, PFICI_14866, PFICI_15236.
(S)-4-Hydroxymandelonitrile <=> Dhurrin. Dhurrin + H2O <=> (S)-4-Hydroxymandelonitrile + beta-D-Glucose (R10035, EC 3.2.1.21). Catalysed by beta-glucosidase: PFICI_14520; beta-glucosidase: PFICI_00082, PFICI_00752, PFICI_00779, PFICI_02681, PFICI_03070, PFICI_03341, PFICI_03389, PFICI_03859, PFICI_03909, PFICI_04990, PFICI_05308, PFICI_05977, PFICI_06367, PFICI_06434, PFICI_08199, PFICI_08867, PFICI_09134, PFICI_09155, PFICI_09245, PFICI_09762, PFICI_09798, PFICI_10182, PFICI_10536, PFICI_10980, PFICI_12677, PFICI_13098, PFICI_13861, PFICI_14249, PFICI_14292, PFICI_14326, PFICI_14492, PFICI_14512, PFICI_15207, PFICI_15295, PFICI_15300.
Sphinganine <=> Sphinganine 1-phosphate. ATP + Sphinganine <=> ADP + Sphinganine 1-phosphate (R02976, EC 2.7.1.91). Catalysed by sphingosine kinase: PFICI_00694.
Sphinganine 1-phosphate <=> Ethanolamine phosphate. Sphinganine 1-phosphate <=> Ethanolamine phosphate + Hexadecanal (R02464, EC 4.1.2.27). Catalysed by sphinganine-1-phosphate aldolase: PFICI_11254.
Sphinganine <=> Dihydroceramide. Dihydroceramide + H2O <=> Fatty acid + Sphinganine (R06518, EC 3.5.1.23). Catalysed by dihydroceramidase: PFICI_00631, PFICI_12139; neutral ceramidase: PFICI_07116, PFICI_10252.
Dihydroceramide <=> Phytoceramide. Dihydroceramide + 2 Ferrocytochrome b5 + Oxygen + 2 H+ <=> Phytoceramide + 2 Ferricytochrome b5 + H2O (R06526, EC 1.14.18.5). Catalysed by sphinganine C4-monooxygenase: PFICI_04340, PFICI_12121.
Sphinganine <=> Sphinganine 1-phosphate. Sphinganine 1-phosphate + H2O <=> Sphinganine + Orthophosphate (R06520, EC 3.1.3.4, 3.1.3.-). Catalysed by dihydrosphingosine 1-phosphate phosphatase: PFICI_08525.
Sphinganine <=> Phytosphingosine. Sphinganine + 2 Ferrocytochrome b5 + Oxygen + 2 H+ <=> Phytosphingosine + 2 Ferricytochrome b5 + H2O (R06525, EC 1.14.18.5). Catalysed by sphinganine C4-monooxygenase: PFICI_04340, PFICI_12121.
Phytosphingosine <=> Phytoceramide. C26-CoA + Phytosphingosine <=> CoA + Phytoceramide (R06527, EC 2.3.1.297). Catalysed by very-long-chain ceramide synthase: PFICI_03833, PFICI_13788.
Phytosphingosine <=> Phytoceramide. Phytoceramide + H2O <=> Fatty acid + Phytosphingosine (R06528, EC 3.5.1.23). Catalysed by neutral ceramidase: PFICI_07116, PFICI_10252.
N-Acylsphingosine <=> Sphingomyelin. Sphingomyelin + H2O <=> N-Acylsphingosine + Choline phosphate (R02541, EC 3.1.4.12). Catalysed by sphingomyelin phosphodiesterase 2: PFICI_01855.
Reduced FMN <=> Prenylated FMNH2. Dimethylallyl phosphate + Reduced FMN <=> Prenylated FMNH2 + Orthophosphate (R11225, EC 2.5.1.129). Catalysed by flavin prenyltransferase: PFICI_01972, PFICI_11104.
Formaldehyde <=> S-(Hydroxymethyl)glutathione. Glutathione + Formaldehyde <=> S-(Hydroxymethyl)glutathione (R06982, EC 4.4.1.22). Catalysed by S-(hydroxymethyl)glutathione synthase: PFICI_05448.
S-(Hydroxymethyl)glutathione <=> S-Formylglutathione. S-(Hydroxymethyl)glutathione + NAD+ <=> S-Formylglutathione + NADH + H+ (R06983, EC 1.1.1.284). Catalysed by S-(hydroxymethyl)glutathione dehydrogenase / alcohol dehydrogenase: PFICI_07238.
S-Formylglutathione <=> Formate. S-Formylglutathione + H2O <=> Formate + Glutathione (R00527, EC 3.1.2.12). Catalysed by S-formylglutathione hydrolase: PFICI_11503.
Molybdoenzyme molybdenum cofactor <=> Thio-molybdenum cofactor. Molybdoenzyme molybdenum cofactor + L-Cysteine + Reduced acceptor + H+ <=> Thio-molybdenum cofactor + L-Alanine + H2O + Acceptor (R11583, EC 2.8.1.9). Catalysed by molybdenum cofactor sulfurtransferase: PFICI_01191, PFICI_01351.
Dopamine <=> 3,4-Dihydroxyphenylacetaldehyde. Dopamine + H2O + Oxygen <=> 3,4-Dihydroxyphenylacetaldehyde + Ammonia + Hydrogen peroxide (R04300, EC 1.4.3.21, 1.4.3.4). Catalysed by monoamine oxidase: PFICI_10776; primary-amine oxidase: PFICI_01492, PFICI_01727, PFICI_02249, PFICI_03360, PFICI_04018, PFICI_04076, PFICI_05874, PFICI_07671, PFICI_11143, PFICI_14866, PFICI_15236.
Dopamine <=> 3-Methoxytyramine. S-Adenosyl-L-methionine + Dopamine <=> S-Adenosyl-L-homocysteine + 3-Methoxytyramine (R04301, EC 2.1.1.6). Catalysed by catechol O-methyltransferase: PFICI_11549, PFICI_12760.
3-Methoxytyramine <=> 3-Methoxy-4-hydroxyphenylacetaldehyde. 3-Methoxytyramine + H2O + Oxygen <=> 3-Methoxy-4-hydroxyphenylacetaldehyde + Hydrogen peroxide + Ammonia (R04890, EC 1.4.3.4). Catalysed by monoamine oxidase: PFICI_10776.
Homovanillate <=> 3,4-Dihydroxyphenylacetate. S-Adenosyl-L-methionine + 3,4-Dihydroxyphenylacetate <=> S-Adenosyl-L-homocysteine + Homovanillate (R03304, EC 2.1.1.6). Catalysed by catechol O-methyltransferase: PFICI_11549, PFICI_12760.
5-Oxoproline <=> L-Glutamate. ATP + 5-Oxoproline + 2 H2O <=> ADP + Orthophosphate + L-Glutamate (R00251, EC 3.5.2.9). Catalysed by 5-oxoprolinase (ATP-hydrolysing): PFICI_02146, PFICI_07097, PFICI_07589, PFICI_10914, PFICI_11895, PFICI_13390.
Propanoate <=> Propanoyl-CoA. ATP + Propanoate + CoA <=> AMP + Diphosphate + Propanoyl-CoA (R00925, EC 6.2.1.1, 6.2.1.17). Catalysed by acetyl-CoA synthetase: PFICI_11212; propionyl-CoA synthetase: PFICI_06300.
Propanoate <=> Propanoyl phosphate. ATP + Propanoate <=> ADP + Propanoyl phosphate (R01353, EC 2.7.2.1). Catalysed by acetate kinase: PFICI_01531.
D-Tagatose 6-phosphate <=> D-Tagatose 1,6-bisphosphate. D-Tagatose 6-phosphate + ATP <=> D-Tagatose 1,6-bisphosphate + ADP (R03236, EC 2.7.1.11). Catalysed by 6-phosphofructokinase 1: PFICI_02333.
D-Tagatose 6-phosphate <=> D-Tagatose 1,6-bisphosphate. CTP + D-Tagatose 6-phosphate <=> CDP + D-Tagatose 1,6-bisphosphate (R03237, EC 2.7.1.11). Catalysed by 6-phosphofructokinase 1: PFICI_02333.
D-Tagatose 6-phosphate <=> D-Tagatose 1,6-bisphosphate. UTP + D-Tagatose 6-phosphate <=> UDP + D-Tagatose 1,6-bisphosphate (R03238, EC 2.7.1.11). Catalysed by 6-phosphofructokinase 1: PFICI_02333.
D-Tagatose 6-phosphate <=> D-Tagatose 1,6-bisphosphate. ITP + D-Tagatose 6-phosphate <=> IDP + D-Tagatose 1,6-bisphosphate (R03239, EC 2.7.1.11). Catalysed by 6-phosphofructokinase 1: PFICI_02333.
myo-Inositol 4-phosphate <=> myo-Inositol. myo-Inositol 4-phosphate + H2O <=> myo-Inositol + Orthophosphate (R01186, EC 3.1.3.25). Catalysed by myo-inositol-1(or 4)-monophosphatase: PFICI_05004, PFICI_15087.
D-myo-Inositol 1,4,5-trisphosphate <=> 1D-myo-Inositol 1,4,5,6-tetrakisphosphate. ATP + D-myo-Inositol 1,4,5-trisphosphate <=> ADP + 1D-myo-Inositol 1,4,5,6-tetrakisphosphate (R05800, EC 2.7.1.151). Catalysed by inositol-polyphosphate multikinase: PFICI_04199.
1D-myo-Inositol 1,4,5,6-tetrakisphosphate <=> 1D-myo-Inositol 1,3,4,5,6-pentakisphosphate. ATP + 1D-myo-Inositol 1,4,5,6-tetrakisphosphate <=> ADP + 1D-myo-Inositol 1,3,4,5,6-pentakisphosphate (R05801, EC 2.7.1.151). Catalysed by inositol-polyphosphate multikinase: PFICI_04199.
Glycerone <=> Glycerol. Glycerol + NADP+ <=> Glycerone + NADPH + H+ (R01039, EC 1.1.1.156). Catalysed by glycerol 2-dehydrogenase (NADP+): PFICI_11309, PFICI_15349.
4-Aminobutyraldehyde <=> 4-Aminobutanoate. 4-Aminobutyraldehyde + NADP+ + H2O <=> 4-Aminobutanoate + NADPH + H+ (R01986, EC 1.2.1.3). Catalysed by aldehyde dehydrogenase (NAD+): PFICI_01008, PFICI_01711, PFICI_01726, PFICI_02200, PFICI_02278, PFICI_03403, PFICI_04020, PFICI_05301, PFICI_12735, PFICI_13731, PFICI_15174.
4-Aminobutyraldehyde <=> 4-Aminobutanoate. 4-Aminobutyraldehyde + NAD+ + H2O <=> 4-Aminobutanoate + NADH + H+ (R02549, EC 1.2.1.3). Catalysed by aldehyde dehydrogenase (NAD+): PFICI_01008, PFICI_01711, PFICI_01726, PFICI_02200, PFICI_02278, PFICI_03403, PFICI_04020, PFICI_05301, PFICI_12735, PFICI_13731, PFICI_15174.
N-Methylputrescine <=> 1-Methylpyrrolinium. N-Methylputrescine + Oxygen + H+ <=> 1-Methylpyrrolinium + Hydrogen peroxide + Ammonia (R04027, EC 1.4.3.21). Catalysed by primary-amine oxidase: PFICI_01492, PFICI_01727, PFICI_02249, PFICI_03360, PFICI_04018, PFICI_04076, PFICI_05874, PFICI_07671, PFICI_11143, PFICI_14866, PFICI_15236.
Spermidine <=> 1,3-Diaminopropane + 4-Aminobutyraldehyde. Spermidine + Oxygen + H2O <=> 1,3-Diaminopropane + 4-Aminobutyraldehyde + Hydrogen peroxide (R01914, EC 1.5.3.14). Catalysed by polyamine oxidase: PFICI_06190, PFICI_12588.
5-Hydroxy-L-tryptophan <=> 5-Hydroxy-N-formylkynurenine. 5-Hydroxy-L-tryptophan + Oxygen <=> 5-Hydroxy-N-formylkynurenine (R02702, EC 1.13.11.52). Catalysed by indoleamine 2,3-dioxygenase: PFICI_02204, PFICI_03646, PFICI_06657, PFICI_14031.
5-Hydroxy-N-formylkynurenine <=> 5-Hydroxykynurenine. 5-Hydroxy-N-formylkynurenine + H2O <=> 5-Hydroxykynurenine + Formate (R04911, EC 3.5.1.9). Catalysed by kynurenine formamidase: PFICI_07662.
L-Noradrenaline <=> 3,4-Dihydroxymandelaldehyde. L-Noradrenaline + H2O + Oxygen <=> 3,4-Dihydroxymandelaldehyde + Ammonia + Hydrogen peroxide (R02532, EC 1.4.3.4). Catalysed by monoamine oxidase: PFICI_10776.
3,4-Dihydroxymandelaldehyde <=> L-Adrenaline. L-Adrenaline + H2O + Oxygen <=> 3,4-Dihydroxymandelaldehyde + Methylamine + Hydrogen peroxide (R02919, EC 1.4.3.4). Catalysed by monoamine oxidase: PFICI_10776.
L-Adrenaline <=> L-Metanephrine. S-Adenosyl-L-methionine + L-Adrenaline <=> S-Adenosyl-L-homocysteine + L-Metanephrine (R02920, EC 2.1.1.6). Catalysed by catechol O-methyltransferase: PFICI_11549, PFICI_12760.
L-Metanephrine <=> 3-Methoxy-4-hydroxyphenylglycolaldehyde. L-Metanephrine + H2O + Oxygen <=> 3-Methoxy-4-hydroxyphenylglycolaldehyde + Hydrogen peroxide + Methylamine (R04894, EC 1.4.3.4). Catalysed by monoamine oxidase: PFICI_10776.
3,4-Dihydroxymandelaldehyde <=> 3,4-Dihydroxyphenylethyleneglycol. 3,4-Dihydroxyphenylethyleneglycol + NAD+ <=> 3,4-Dihydroxymandelaldehyde + NADH + H+ (R04880, EC 1.1.1.1). Catalysed by S-(hydroxymethyl)glutathione dehydrogenase / alcohol dehydrogenase: PFICI_07238; alcohol dehydrogenase, propanol-preferring: PFICI_01257, PFICI_02168, PFICI_02329, PFICI_03145, PFICI_04309, PFICI_04323, PFICI_05786, PFICI_06744, PFICI_10215, PFICI_13774.
3,4-Dihydroxyphenylethyleneglycol <=> 3-Methoxy-4-hydroxyphenylethyleneglycol. S-Adenosyl-L-methionine + 3,4-Dihydroxyphenylethyleneglycol <=> S-Adenosyl-L-homocysteine + 3-Methoxy-4-hydroxyphenylethyleneglycol (R04881, EC 2.1.1.6). Catalysed by catechol O-methyltransferase: PFICI_11549, PFICI_12760.
3,4-Dihydroxymandelate <=> 3-Methoxy-4-hydroxymandelate. S-Adenosyl-L-methionine + 3,4-Dihydroxymandelate <=> S-Adenosyl-L-homocysteine + 3-Methoxy-4-hydroxymandelate (R04887, EC 2.1.1.6). Catalysed by catechol O-methyltransferase: PFICI_11549, PFICI_12760.
L-Noradrenaline <=> L-Normetanephrine. S-Adenosyl-L-methionine + L-Noradrenaline <=> S-Adenosyl-L-homocysteine + L-Normetanephrine (R02534, EC 2.1.1.6). Catalysed by catechol O-methyltransferase: PFICI_11549, PFICI_12760.
L-Normetanephrine <=> 3-Methoxy-4-hydroxyphenylglycolaldehyde. L-Normetanephrine + H2O + Oxygen <=> 3-Methoxy-4-hydroxyphenylglycolaldehyde + Ammonia + Hydrogen peroxide (R04893, EC 1.4.3.4). Catalysed by monoamine oxidase: PFICI_10776.
Creatinine <=> N-Methylhydantoin. Creatinine + H2O <=> N-Methylhydantoin + Ammonia (R02922, EC 3.5.4.21). Catalysed by cytosine/creatinine deaminase: PFICI_01750.
L-Glutamate 5-semialdehyde <=> L-Glutamate. L-Glutamate 5-semialdehyde + NAD+ + H2O <=> L-Glutamate + NADH + H+ (R00245, EC 1.2.1.88). Catalysed by 1-pyrroline-5-carboxylate dehydrogenase: PFICI_00237, PFICI_09739, PFICI_11948.
3'-Phosphoadenylyl sulfate <=> Adenylyl sulfate. 3'-Phosphoadenylyl sulfate + H2O <=> Adenylyl sulfate + Orthophosphate (R00508, EC 3.1.3.7). Catalysed by 3'(2'), 5'-bisphosphate nucleotidase: PFICI_01060, PFICI_10236, PFICI_12827.
D-Galactose <=> D-Galactonate. D-Galactose + Oxygen + H2O <=> D-Galactonate + Hydrogen peroxide (R01098, EC 1.1.3.9). Catalysed by galactose oxidase: PFICI_05496, PFICI_13374.
Arabinan <=> L-Arabinose. Arabinan + H2O <=> Arabinan + L-Arabinose (R01762, EC 3.2.1.55). Catalysed by alpha-L-arabinofuranosidase: PFICI_00132, PFICI_10081, PFICI_14945, PFICI_14980; non-reducing end alpha-L-arabinofuranosidase: PFICI_14791.
Lactose <=> alpha-D-Glucose + D-Galactose. Lactose + H2O <=> alpha-D-Glucose + D-Galactose (R01678, EC 3.2.1.23). Catalysed by beta-galactosidase: PFICI_01901, PFICI_02987, PFICI_03948, PFICI_04941, PFICI_07366, PFICI_09648, PFICI_09852, PFICI_10485.
UDP-alpha-D-galactose <=> alpha-D-Galactosyl-(1->3)-1D-myo-inositol. UDP-alpha-D-galactose + myo-Inositol <=> UDP + alpha-D-Galactosyl-(1->3)-1D-myo-inositol (R01192, EC 2.4.1.123). Catalysed by inositol 3-alpha-galactosyltransferase: PFICI_12758.
Raffinose <=> Sucrose. Raffinose + H2O <=> D-Galactose + Sucrose (R01103, EC 3.2.1.22). Catalysed by alpha-galactosidase: PFICI_00233, PFICI_00666, PFICI_04098, PFICI_09716, PFICI_12024, PFICI_13821, PFICI_14949, PFICI_15134.
Raffinose <=> Melibiose. Raffinose + H2O <=> Melibiose + D-Fructose (R02410, EC 3.2.1.26). Catalysed by beta-fructofuranosidase: PFICI_01283, PFICI_02549, PFICI_02759, PFICI_09012.
Melibiose <=> D-Glucose. Melibiose + H2O <=> D-Galactose + D-Glucose (R01101, EC 3.2.1.22). Catalysed by alpha-galactosidase: PFICI_00233, PFICI_00666, PFICI_04098, PFICI_09716, PFICI_12024, PFICI_13821, PFICI_14949, PFICI_15134.
Stachyose <=> D-Gal alpha 1->6D-Gal alpha 1->6D-Glucose. Stachyose + H2O <=> D-Gal alpha 1->6D-Gal alpha 1->6D-Glucose + D-Fructose (R03635, EC 3.2.1.26). Catalysed by beta-fructofuranosidase: PFICI_01283, PFICI_02549, PFICI_02759, PFICI_09012.
D-Gal alpha 1->6D-Gal alpha 1->6D-Glucose <=> D-Galactose. D-Gal alpha 1->6D-Gal alpha 1->6D-Glucose + H2O <=> D-Galactose + Melibiose (R05549, EC 3.2.1.22). Catalysed by alpha-galactosidase: PFICI_00233, PFICI_00666, PFICI_04098, PFICI_09716, PFICI_12024, PFICI_13821, PFICI_14949, PFICI_15134.
Raffinose <=> Stachyose. Stachyose + H2O <=> Raffinose + D-Galactose (R03634, EC 3.2.1.22). Catalysed by alpha-galactosidase: PFICI_00233, PFICI_00666, PFICI_04098, PFICI_09716, PFICI_12024, PFICI_13821, PFICI_14949, PFICI_15134.
1-Alkyl-2-acylglycerol <=> 1-Alkyl-2-acylglycerophosphoethanolamine. CDP-ethanolamine + 1-Alkyl-2-acylglycerol <=> CMP + 1-Alkyl-2-acylglycerophosphoethanolamine (R06364, EC 2.7.8.1). Catalysed by ethanolaminephosphotransferase: PFICI_02885, PFICI_06978.
sn-Glycerol 3-phosphate <=> Glycerol. sn-Glycerol 3-phosphate + H2O <=> Glycerol + Orthophosphate (R00841, EC 3.1.3.21). Catalysed by glycerol-1-phosphatase: PFICI_01476.
sn-Glycerol 3-phosphate <=> Glycerone phosphate. sn-Glycerol 3-phosphate + NAD+ <=> Glycerone phosphate + NADH + H+ (R00842, EC 1.1.1.8). Catalysed by glycerol-3-phosphate dehydrogenase (NAD+): PFICI_00844.
sn-Glycerol 3-phosphate <=> Glycerol. ATP + Glycerol <=> ADP + sn-Glycerol 3-phosphate (R00847, EC 2.7.1.30). Catalysed by glycerol kinase: PFICI_14188.
sn-Glycerol 3-phosphate <=> Glycerone phosphate. sn-Glycerol 3-phosphate + FAD <=> Glycerone phosphate + FADH2 (R00848, EC 1.1.5.3). Catalysed by glycerol-3-phosphate dehydrogenase: PFICI_11458.

This pathway is Metabolic pathways - Pestalotiopsis fici.
KEGG pathway pfy01100
